Pathway: Biosynthesis of secondary metabolites - Mycobacterium orygis (part 1 of 3)
KEGG pathway mory01110
Organism: Mycobacterium orygis (Prokaryotes > Bacteria > Actinomycetota > Mycobacterium)
Projected from a reference pathway through KEGG orthologs, so not all of it need apply to this organism.
Only part of this genome's gene assignments is listed here.
Class: Pathway map

Valine/isoleucine biosynthesis, pyruvate => valine / 2-oxobutanoate => isoleucine (module M00019, complete in this genome):
Step 1: Pyruvate <=> (S)-2-Acetolactate. (S)-2-Acetolactate + CO2 <=> 2 Pyruvate (R00226, EC 2.2.1.6). Catalysed by acetolactate synthase I/II/III large subunit: MO_003143, MO_003628, MO_003665; acetolactate synthase I/III small subunit: ilvN (MO_003142).
Step 2: (S)-2-Acetolactate <=> 3-Hydroxy-3-methyl-2-oxobutanoic acid (R05071, EC 1.1.1.86). Catalysed by ketol-acid reductoisomerase: ilvC (MO_003141).
Step 3: 3-Hydroxy-3-methyl-2-oxobutanoic acid <=> (R)-2,3-Dihydroxy-3-methylbutanoate. (R)-2,3-Dihydroxy-3-methylbutanoate + NADP+ <=> 3-Hydroxy-3-methyl-2-oxobutanoic acid + NADPH + H+ (R04440, EC 1.1.1.86). Catalysed by ketol-acid reductoisomerase: ilvC.
* Alternative to steps 2-3: (S)-2-Acetolactate => (R)-2,3-Dihydroxy-3-methylbutanoate. (R)-2,3-Dihydroxy-3-methylbutanoate + NADP+ <=> (S)-2-Acetolactate + NADPH + H+ (R04439, EC 1.1.1.86). Catalysed by ketol-acid reductoisomerase: ilvC.
Step 4: (R)-2,3-Dihydroxy-3-methylbutanoate <=> 3-Methyl-2-oxobutanoic acid. (R)-2,3-Dihydroxy-3-methylbutanoate <=> 3-Methyl-2-oxobutanoic acid + H2O (R04441, EC 4.2.1.9). Catalysed by dihydroxy-acid dehydratase: ilvD (MO_000203).
Step 5: 3-Methyl-2-oxobutanoic acid <=> L-Valine. L-Valine + 2-Oxoglutarate <=> 3-Methyl-2-oxobutanoic acid + L-Glutamate (R01214, EC 2.6.1.42). Catalysed by branched-chain amino acid aminotransferase: MO_002313.
Step 6: New starting compound: 2-Oxobutanoate <=> (S)-2-Aceto-2-hydroxybutanoate. Pyruvate + 2-Oxobutanoate <=> (S)-2-Aceto-2-hydroxybutanoate + CO2 (R08648, EC 2.2.1.6). Catalysed by acetolactate synthase I/II/III large subunit: MO_003143, MO_003628, MO_003665; acetolactate synthase I/III small subunit: ilvN.
Step 7: (S)-2-Aceto-2-hydroxybutanoate <=> (R)-3-Hydroxy-3-methyl-2-oxopentanoate (R05069, EC 1.1.1.86). Catalysed by ketol-acid reductoisomerase: ilvC.
Step 8: (R)-3-Hydroxy-3-methyl-2-oxopentanoate <=> (R)-2,3-Dihydroxy-3-methylpentanoate. (R)-2,3-Dihydroxy-3-methylpentanoate + NADP+ <=> (R)-3-Hydroxy-3-methyl-2-oxopentanoate + NADPH + H+ (R05068, EC 1.1.1.86). Catalysed by ketol-acid reductoisomerase: ilvC.
Step 9: (R)-2,3-Dihydroxy-3-methylpentanoate <=> (S)-3-Methyl-2-oxopentanoic acid. (R)-2,3-Dihydroxy-3-methylpentanoate <=> (S)-3-Methyl-2-oxopentanoic acid + H2O (R05070, EC 4.2.1.9). Catalysed by dihydroxy-acid dehydratase: ilvD.
Step 10: (S)-3-Methyl-2-oxopentanoic acid <=> L-Isoleucine. L-Isoleucine + 2-Oxoglutarate <=> (S)-3-Methyl-2-oxopentanoic acid + L-Glutamate (R02199, EC 2.6.1.42). Catalysed by branched-chain amino acid aminotransferase: MO_002313.

Histidine biosynthesis, PRPP => histidine (module M00026, complete in this genome):
Step 1: 5-Phospho-alpha-D-ribose 1-diphosphate <=> 1-(5-Phospho-D-ribosyl)-ATP. 1-(5-Phospho-D-ribosyl)-ATP + Diphosphate <=> ATP + 5-Phospho-alpha-D-ribose 1-diphosphate (R01071, EC 2.4.2.17). Catalysed by ATP phosphoribosyltransferase: hisG (MO_002220).
Step 2: 1-(5-Phospho-D-ribosyl)-ATP <=> Phosphoribosyl-AMP. 1-(5-Phospho-D-ribosyl)-ATP + H2O <=> Phosphoribosyl-AMP + Diphosphate (R04035, EC 3.6.1.31). Catalysed by phosphoribosyl-ATP pyrophosphohydrolase: MO_002221.
Step 3: Phosphoribosyl-AMP <=> 5-(5-Phospho-D-ribosylaminoformimino)-1-(5-phosphoribosyl)-imidazole-4-carboxamide. Phosphoribosyl-AMP + H2O <=> 5-(5-Phospho-D-ribosylaminoformimino)-1-(5-phosphoribosyl)-imidazole-4-carboxamide (R04037, EC 3.5.4.19). Catalysed by phosphoribosyl-AMP cyclohydrolase: hisI (MO_001704).
Step 4: 5-(5-Phospho-D-ribosylaminoformimino)-1-(5-phosphoribosyl)-imidazole-4-carboxamide <=> N-(5'-Phospho-D-1'-ribulosylformimino)-5-amino-1-(5''-phospho-D-ribosyl)-4-imidazolecarboxamide (R04640, EC 5.3.1.16). Catalysed by phosphoribosyl isomerase A: priA (MO_001701).
Step 5: N-(5'-Phospho-D-1'-ribulosylformimino)-5-amino-1-(5''-phospho-D-ribosyl)-4-imidazolecarboxamide <=> D-erythro-1-(Imidazol-4-yl)glycerol 3-phosphate. N-(5'-Phospho-D-1'-ribulosylformimino)-5-amino-1-(5''-phospho-D-ribosyl)-4-imidazolecarboxamide + L-Glutamine <=> D-erythro-1-(Imidazol-4-yl)glycerol 3-phosphate + 1-(5'-Phosphoribosyl)-5-amino-4-imidazolecarboxamide + L-Glutamate (R04558, EC 4.3.2.10). Catalysed by imidazole glycerol-phosphate synthase subunit HisF: hisF (MO_001703); imidazole glycerol-phosphate synthase subunit HisH: hisH (MO_001700).
Step 6: D-erythro-1-(Imidazol-4-yl)glycerol 3-phosphate <=> 3-(Imidazol-4-yl)-2-oxopropyl phosphate. D-erythro-1-(Imidazol-4-yl)glycerol 3-phosphate <=> 3-(Imidazol-4-yl)-2-oxopropyl phosphate + H2O (R03457, EC 4.2.1.19). Catalysed by imidazoleglycerol-phosphate dehydratase: hisB (MO_001699).
Step 7: 3-(Imidazol-4-yl)-2-oxopropyl phosphate <=> L-Histidinol phosphate. L-Histidinol phosphate + 2-Oxoglutarate <=> 3-(Imidazol-4-yl)-2-oxopropyl phosphate + L-Glutamate (R03243, EC 2.6.1.9). Catalysed by histidinol-phosphate aminotransferase: MO_001698, cobC (MO_002337), hisC (MO_003922).
Step 8: L-Histidinol phosphate <=> L-Histidinol. L-Histidinol phosphate + H2O <=> L-Histidinol + Orthophosphate (R03013, EC 3.1.3.15). Catalysed by histidinol-phosphatase: hisN (MO_003276).
Step 9: L-Histidinol <=> L-Histidinal. L-Histidinol + NAD+ <=> L-Histidinal + NADH + H+ (R03012, EC 1.1.1.23). Catalysed by histidinol dehydrogenase: hisD (MO_001697).
Step 10: L-Histidinal <=> L-Histidine. L-Histidinal + H2O + NAD+ <=> L-Histidine + NADH + H+ (R01163, EC 1.1.1.23). Catalysed by histidinol dehydrogenase: hisD.

C5 isoprenoid biosynthesis, non-mevalonate pathway (module M00096, complete in this genome):
Step 1: D-Glyceraldehyde 3-phosphate + Pyruvate <=> 1-Deoxy-D-xylulose 5-phosphate. Pyruvate + D-Glyceraldehyde 3-phosphate <=> 1-Deoxy-D-xylulose 5-phosphate + CO2 (R05636, EC 2.2.1.7). Catalysed by 1-deoxy-D-xylulose-5-phosphate synthase: dxs (MO_002803), MO_003531.
Step 2: 1-Deoxy-D-xylulose 5-phosphate <=> 2-C-Methyl-D-erythritol 4-phosphate. 2-C-Methyl-D-erythritol 4-phosphate + NADP+ <=> 1-Deoxy-D-xylulose 5-phosphate + NADPH + H+ (R05688, EC 1.1.1.267). Catalysed by 1-deoxy-D-xylulose-5-phosphate reductoisomerase: dxr (MO_003001).
Step 3: 2-C-Methyl-D-erythritol 4-phosphate <=> 4-(Cytidine 5'-diphospho)-2-C-methyl-D-erythritol. 2-C-Methyl-D-erythritol 4-phosphate + CTP <=> 4-(Cytidine 5'-diphospho)-2-C-methyl-D-erythritol + Diphosphate (R05633, EC 2.7.7.60). Catalysed by 2-C-methyl-D-erythritol 4-phosphate cytidylyltransferase: ispD (MO_003741).
Step 4: 4-(Cytidine 5'-diphospho)-2-C-methyl-D-erythritol <=> 2-Phospho-4-(cytidine 5'-diphospho)-2-C-methyl-D-erythritol. 4-(Cytidine 5'-diphospho)-2-C-methyl-D-erythritol + ATP <=> 2-Phospho-4-(cytidine 5'-diphospho)-2-C-methyl-D-erythritol + ADP (R05634, EC 2.7.1.148). Catalysed by 4-diphosphocytidyl-2-C-methyl-D-erythritol kinase: MO_001086.
Step 5: 2-Phospho-4-(cytidine 5'-diphospho)-2-C-methyl-D-erythritol <=> 2-C-Methyl-D-erythritol 2,4-cyclodiphosphate. 2-Phospho-4-(cytidine 5'-diphospho)-2-C-methyl-D-erythritol <=> 2-C-Methyl-D-erythritol 2,4-cyclodiphosphate + CMP (R05637, EC 4.6.1.12). Catalysed by 2-C-methyl-D-erythritol 2,4-cyclodiphosphate synthase: ispF (MO_003740).
Step 6: 2-C-Methyl-D-erythritol 2,4-cyclodiphosphate <=> 1-Hydroxy-2-methyl-2-butenyl 4-diphosphate. 2-C-Methyl-D-erythritol 2,4-cyclodiphosphate + 2 Reduced ferredoxin <=> 1-Hydroxy-2-methyl-2-butenyl 4-diphosphate + H2O + 2 Oxidized ferredoxin (R08689, EC 1.17.7.1). Catalysed by (E)-4-hydroxy-3-methylbut-2-enyl-diphosphate synthase: ispG (MO_002999). Alternatively: 1-Hydroxy-2-methyl-2-butenyl 4-diphosphate + H2O + Oxidized flavodoxin <=> 2-C-Methyl-D-erythritol 2,4-cyclodiphosphate + Reduced flavodoxin (R10859, EC 1.17.7.3). Catalysed by (E)-4-hydroxy-3-methylbut-2-enyl-diphosphate synthase: ispG.
Step 7: 1-Hydroxy-2-methyl-2-butenyl 4-diphosphate <=> Isopentenyl diphosphate. 1-Hydroxy-2-methyl-2-butenyl 4-diphosphate + 2 Reduced ferredoxin + 2 H+ <=> Isopentenyl diphosphate + 2 Oxidized ferredoxin + H2O (R05884, EC 1.17.7.4). Catalysed by 4-hydroxy-3-methylbut-2-en-1-yl diphosphate reductase: MO_001192, ispH (MO_003532).
Step 8: Isopentenyl diphosphate <=> Dimethylallyl diphosphate (R01123, EC 5.3.3.2). Catalysed by isopentenyl-diphosphate Delta-isomerase: idi (MO_001854).

Siroheme biosynthesis, glutamyl-tRNA => siroheme (module M00846, complete in this genome):
Step 1: L-Glutamyl-tRNA(Glu) <=> (S)-4-Amino-5-oxopentanoate. L-Glutamyl-tRNA(Glu) + NADPH + H+ <=> (S)-4-Amino-5-oxopentanoate + tRNA(Glu) + NADP+ (R04109, EC 1.2.1.70). Catalysed by glutamyl-tRNA reductase: MO_000540.
Step 2: (S)-4-Amino-5-oxopentanoate <=> 5-Aminolevulinate. 5-Aminolevulinate <=> (S)-4-Amino-5-oxopentanoate (R02272, EC 5.4.3.8). Catalysed by glutamate-1-semialdehyde 2,1-aminomutase: hemL (MO_000555).
Step 3: 5-Aminolevulinate <=> Porphobilinogen. 2 5-Aminolevulinate <=> Porphobilinogen + 2 H2O (R00036, EC 4.2.1.24). Catalysed by porphobilinogen synthase: hemB (MO_000543).
Step 4: Porphobilinogen <=> Hydroxymethylbilane. 4 Porphobilinogen + H2O <=> Hydroxymethylbilane + 4 Ammonia (R00084, EC 2.5.1.61). Catalysed by hydroxymethylbilane synthase: hemC (MO_000541).
Step 5: Hydroxymethylbilane <=> Uroporphyrinogen III. Hydroxymethylbilane <=> Uroporphyrinogen III + H2O (R03165, EC 4.2.1.75). Catalysed by uroporphyrinogen-III synthase: MO_000275; uroporphyrinogen III methyltransferase / synthase: MO_000542.
Step 6: Uroporphyrinogen III <=> Precorrin 2. 2 S-Adenosyl-L-methionine + Uroporphyrinogen III <=> 2 S-Adenosyl-L-homocysteine + Precorrin 2 (R03194, EC 2.1.1.107). Catalysed by uroporphyrin-III C-methyltransferase / precorrin-2 dehydrogenase / sirohydrochlorin ferrochelatase: cobA (MO_002975); uroporphyrinogen III methyltransferase / synthase: MO_000542.
Step 7: Precorrin 2 <=> Sirohydrochlorin. Precorrin 2 + NAD+ <=> Sirohydrochlorin + NADH + H+ (R03947, EC 1.3.1.76). Catalysed by uroporphyrin-III C-methyltransferase / precorrin-2 dehydrogenase / sirohydrochlorin ferrochelatase: cobA.
Step 8: Sirohydrochlorin <=> Siroheme. Siroheme + 2 H+ <=> Fe2+ + Sirohydrochlorin (R02864, EC 4.99.1.4). Catalysed by uroporphyrin-III C-methyltransferase / precorrin-2 dehydrogenase / sirohydrochlorin ferrochelatase: cobA.

Glyoxylate cycle (module M00012, complete in this genome):
Step 1: Acetyl-CoA + Oxaloacetate <=> Citrate. Citrate + CoA <=> Acetyl-CoA + H2O + Oxaloacetate (R00351, EC 2.3.3.1, 2.3.3.5). Catalysed by citrate synthase: MO_000949, MO_000955, MO_001214.
Step 2: Citrate <=> cis-Aconitate. Citrate <=> cis-Aconitate + H2O (R01325, EC 4.2.1.3). Catalysed by aconitate hydratase: acn (MO_001584).
Step 3: cis-Aconitate <=> Isocitrate. Isocitrate <=> cis-Aconitate + H2O (R01900, EC 4.2.1.3). Catalysed by aconitate hydratase: acn.
Step 4: Isocitrate <=> Glyoxylate. Isocitrate <=> Succinate + Glyoxylate (R00479, EC 4.1.3.1). Catalysed by isocitrate/methylisocitrate lyase: aceA (MO_000494), aceA (MO_002015).
Step 5: Acetyl-CoA + Glyoxylate <=> (S)-Malate. (S)-Malate + CoA <=> Acetyl-CoA + H2O + Glyoxylate (R00472, EC 2.3.3.9). Catalysed by malate synthase: MO_001934.
Step 6: (S)-Malate <=> Oxaloacetate. (S)-Malate + NAD+ <=> Oxaloacetate + NADH + H+ (R00342, EC 1.1.1.37). Catalysed by malate dehydrogenase: MO_001331.

Threonine biosynthesis, aspartate => homoserine => threonine (module M00018, complete in this genome):
Step 1: L-Aspartate <=> 4-Phospho-L-aspartate. ATP + L-Aspartate <=> ADP + 4-Phospho-L-aspartate (R00480, EC 2.7.2.4). Catalysed by aspartate kinase: MO_003866.
Step 2: 4-Phospho-L-aspartate <=> L-Aspartate 4-semialdehyde. L-Aspartate 4-semialdehyde + Orthophosphate + NADP+ <=> 4-Phospho-L-aspartate + NADPH + H+ (R02291, EC 1.2.1.11). Catalysed by aspartate-semialdehyde dehydrogenase: asd (MO_003865).
Step 3: L-Aspartate 4-semialdehyde <=> L-Homoserine. L-Homoserine + NAD+ <=> L-Aspartate 4-semialdehyde + NADH + H+ (R01773, EC 1.1.1.3). Catalysed by homoserine dehydrogenase: MO_001388. Alternatively: L-Homoserine + NADP+ <=> L-Aspartate 4-semialdehyde + NADPH + H+ (R01775, EC 1.1.1.3). Catalysed by homoserine dehydrogenase: MO_001388.
Step 4: L-Homoserine <=> O-Phospho-L-homoserine. ATP + L-Homoserine <=> ADP + O-Phospho-L-homoserine (R01771, EC 2.7.1.39). Catalysed by homoserine kinase: thrB (MO_001391).
Step 5: O-Phospho-L-homoserine <=> L-Threonine. O-Phospho-L-homoserine + H2O <=> L-Threonine + Orthophosphate (R01466, EC 4.2.3.1). Catalysed by threonine synthase: thrC (MO_001389).

Ornithine-ammonia cycle (module M00978, complete in this genome):
Step 1: Ammonia <=> L-Glutamine. ATP + L-Glutamate + Ammonia <=> ADP + Orthophosphate + L-Glutamine (R00253, EC 6.3.1.2). Catalysed by glutamine synthetase: MO_001976, glnA (MO_002324), MO_002326, MO_002990.
Step 2: L-Glutamine <=> Carbamoyl phosphate. 2 ATP + L-Glutamine + HCO3- + H2O <=> 2 ADP + Orthophosphate + L-Glutamate + Carbamoyl phosphate (R00575, EC 6.3.5.5). Catalysed by carbamoyl-phosphate synthase large subunit: carB (MO_001490); carbamoyl-phosphate synthase small subunit: carA (MO_001489).
Step 3: Carbamoyl phosphate <=> L-Citrulline. Carbamoyl phosphate + L-Ornithine <=> Orthophosphate + L-Citrulline (R01398, EC 2.1.3.3). Catalysed by ornithine carbamoyltransferase: argF (MO_001757).
Step 4: L-Citrulline <=> N-(L-Arginino)succinate. ATP + L-Citrulline + L-Aspartate <=> AMP + Diphosphate + N-(L-Arginino)succinate (R01954, EC 6.3.4.5). Catalysed by argininosuccinate synthase: MO_001759.
Step 5: N-(L-Arginino)succinate <=> L-Arginine. N-(L-Arginino)succinate <=> Fumarate + L-Arginine (R01086, EC 4.3.2.1). Catalysed by argininosuccinate lyase: argH (MO_001760).
Step 6: L-Arginine <=> CO2 + Ammonia. L-Arginine + 2 H2O <=> L-Ornithine + CO2 + 2 Ammonia (R13308, EC 3.5.3.27). Catalysed by arginine dihydrolase: MO_002438.

Pantothenate biosynthesis, valine/L-aspartate => pantothenate (module M00119, complete in this genome):
Step 1: L-Valine <=> 3-Methyl-2-oxobutanoic acid. Reaction R01214 (MO_002313), as in step 5 of module M00019.
Step 2: 3-Methyl-2-oxobutanoic acid <=> 2-Dehydropantoate. 5,10-Methylenetetrahydrofolate + 3-Methyl-2-oxobutanoic acid + H2O <=> Tetrahydrofolate + 2-Dehydropantoate (R01226, EC 2.1.2.11). Catalysed by 3-methyl-2-oxobutanoate hydroxymethyltransferase: panB (MO_002330).
Step 3: 2-Dehydropantoate <=> (R)-Pantoate. (R)-Pantoate + NADP+ <=> 2-Dehydropantoate + NADPH + H+ (R02472, EC 1.1.1.169). Catalysed by 2-dehydropantoate 2-reductase: MO_002701.
Step 4: New starting compound: L-Aspartate <=> beta-Alanine. L-Aspartate <=> beta-Alanine + CO2 (R00489, EC 4.1.1.11, 4.1.1.15). Catalysed by aspartate 1-decarboxylase: MO_003759; glutamate decarboxylase: MO_003591.
Step 5: (R)-Pantoate + beta-Alanine <=> Pantothenate. ATP + (R)-Pantoate + beta-Alanine <=> AMP + Diphosphate + Pantothenate (R02473, EC 6.3.2.1). Catalysed by pantoate--beta-alanine ligase: panC (MO_003760).

Leucine biosynthesis, 2-oxoisovalerate => 2-oxoisocaproate (module M00432, complete in this genome):
Step 1: 3-Methyl-2-oxobutanoic acid + Acetyl-CoA <=> alpha-Isopropylmalate. alpha-Isopropylmalate + CoA <=> Acetyl-CoA + 3-Methyl-2-oxobutanoic acid + H2O (R01213, EC 2.3.3.13). Catalysed by 2-isopropylmalate synthase: leuA (MO_003867).
Step 2: alpha-Isopropylmalate <=> (2R,3S)-3-Isopropylmalate. alpha-Isopropylmalate <=> 2-Isopropylmaleate + H2O (R03968, EC 4.2.1.33). Catalysed by 3-isopropylmalate/(R)-2-methylmalate dehydratase large subunit: leuC (MO_003124); 3-isopropylmalate/(R)-2-methylmalate dehydratase small subunit: leuD (MO_003123). Then: (2R,3S)-3-Isopropylmalate <=> 2-Isopropylmaleate + H2O (R04001, EC 4.2.1.33). Catalysed by 3-isopropylmalate/(R)-2-methylmalate dehydratase large subunit: leuC; 3-isopropylmalate/(R)-2-methylmalate dehydratase small subunit: leuD.
Step 3: (2R,3S)-3-Isopropylmalate => 4-Methyl-2-oxopentanoate. (2R,3S)-3-Isopropylmalate + NAD+ <=> (2S)-2-Isopropyl-3-oxosuccinate + NADH + H+ (R04426, EC 1.1.1.85). Catalysed by 3-isopropylmalate dehydrogenase: MO_003133. Then: 4-Methyl-2-oxopentanoate + CO2 <=> (2S)-2-Isopropyl-3-oxosuccinate (R01652). Non-enzymatic.

dTDP-L-Rha biosynthesis, Glc-1P => dTDP-L-Rha (module M00793, complete in this genome):
Step 1: D-Glucose 1-phosphate <=> dTDP-glucose. dTTP + D-Glucose 1-phosphate <=> Diphosphate + dTDP-glucose (R02328, EC 2.7.7.24). Catalysed by glucose-1-phosphate thymidylyltransferase: rfbA (MO_000354).
Step 2: dTDP-glucose <=> dTDP-4-oxo-6-deoxy-D-glucose. dTDP-glucose <=> dTDP-4-oxo-6-deoxy-D-glucose + H2O (R06513, EC 4.2.1.46). Catalysed by dTDP-glucose 4,6-dehydratase: rfbB (MO_003622), MO_003935.
Step 3: dTDP-4-oxo-6-deoxy-D-glucose <=> dTDP-4-dehydro-beta-L-rhamnose (R06514, EC 5.1.3.13). Catalysed by dTDP-4-dehydrorhamnose 3,5-epimerase: rfbC (MO_003623).
Step 4: dTDP-4-dehydro-beta-L-rhamnose <=> dTDP-L-rhamnose. dTDP-L-rhamnose + NADP+ <=> dTDP-4-dehydro-beta-L-rhamnose + NADPH + H+ (R02777, EC 1.1.1.133). Catalysed by dTDP-4-dehydrorhamnose reductase: rfbD (MO_003412).

C10-C20 isoprenoid biosynthesis, bacteria (module M00364, complete in this genome):
Step 1: Dimethylallyl diphosphate + Isopentenyl diphosphate <=> Geranyl diphosphate. Dimethylallyl diphosphate + Isopentenyl diphosphate <=> Diphosphate + Geranyl diphosphate (R01658, EC 2.5.1.1). Catalysed by geranylgeranyl diphosphate synthase, type I: idsA2 (MO_002274), MO_003533, idsA1 (MO_003548).
Step 2: Geranyl diphosphate + Isopentenyl diphosphate <=> trans,trans-Farnesyl diphosphate. Geranyl diphosphate + Isopentenyl diphosphate <=> Diphosphate + trans,trans-Farnesyl diphosphate (R02003, EC 2.5.1.10). Catalysed by geranylgeranyl diphosphate synthase, type I: idsA2, MO_003533, idsA1.
Step 3: trans,trans-Farnesyl diphosphate + Isopentenyl diphosphate <=> Geranylgeranyl diphosphate. trans,trans-Farnesyl diphosphate + Isopentenyl diphosphate <=> Diphosphate + Geranylgeranyl diphosphate (R02061, EC 2.5.1.29). Catalysed by geranylgeranyl diphosphate synthase, type I: idsA2, MO_003533, idsA1.

Ergothioneine biosynthesis, bacteria, histidine => ergothioneine (module M01062, complete in this genome):
Step 1: L-Glutamate + L-Cysteine => gamma-L-Glutamyl-L-cysteine. ATP + L-Glutamate + L-Cysteine <=> ADP + Orthophosphate + gamma-L-Glutamyl-L-cysteine (R00894, EC 6.3.2.2). Catalysed by glutamate---cysteine ligase: egtA (MO_003860).
Step 2: New starting compound: L-Histidine => Hercynine. L-Histidine + 3 S-Adenosyl-L-methionine + H+ <=> Hercynine + 3 S-Adenosyl-L-homocysteine (R01169, EC 2.1.1.44). Catalysed by L-histidine Nalpha-methyltransferase: egtD (MO_003857).
Step 3: gamma-L-Glutamyl-L-cysteine + Hercynine => gamma-L-Glutamyl-S-(hercyn-2-yl)-L-cysteine S-oxide. Hercynine + gamma-L-Glutamyl-L-cysteine + Oxygen <=> gamma-L-Glutamyl-S-(hercyn-2-yl)-L-cysteine S-oxide + H2O (R11013, EC 1.14.99.50). Catalysed by gamma-glutamyl hercynylcysteine S-oxide synthase: egtB (MO_003859).
Step 4: gamma-L-Glutamyl-S-(hercyn-2-yl)-L-cysteine S-oxide => S-(Hercyn-2-yl)-L-cysteine S-oxide. gamma-L-Glutamyl-S-(hercyn-2-yl)-L-cysteine S-oxide + H2O <=> S-(Hercyn-2-yl)-L-cysteine S-oxide + L-Glutamate (R11021, EC 3.5.1.118). Catalysed by gamma-glutamyl hercynylcysteine S-oxide hydrolase: egtC (MO_003858).
Step 5: S-(Hercyn-2-yl)-L-cysteine S-oxide => Ergothioneine. S-(Hercyn-2-yl)-L-cysteine S-oxide + Reduced acceptor <=> Ergothioneine + Pyruvate + Ammonia + Acceptor (R11023, EC 4.4.1.36). Catalysed by hercynylcysteine S-oxide lyase: egtE (MO_003856).

Cysteine biosynthesis, serine => cysteine (module M00021, complete in this genome):
Step 1: L-Serine <=> O-Acetyl-L-serine. L-Serine + Acetyl-CoA <=> O-Acetyl-L-serine + CoA (R00586, EC 2.3.1.30). Catalysed by serine O-acetyltransferase: cysE (MO_002452).
Step 2: O-Acetyl-L-serine + Hydrogen sulfide <=> L-Cysteine. O-Acetyl-L-serine + Hydrogen sulfide <=> L-Cysteine + Acetate (R00897, EC 2.5.1.47). Catalysed by cysteine synthase: cysK (MO_002451), MO_003838.

Heme biosynthesis, plants and bacteria, glutamate => heme (module M00121, partly present):
Step 1: L-Glutamate <=> L-Glutamyl-tRNA(Glu). tRNA(Glu) + L-Glutamate + ATP <=> L-Glutamyl-tRNA(Glu) + Diphosphate + AMP (R05578, EC 6.1.1.17). Catalysed by glutamyl-tRNA synthetase: gltX (MO_003130).
Step 2: L-Glutamyl-tRNA(Glu) <=> (S)-4-Amino-5-oxopentanoate. Reaction R04109 (MO_000540), as in step 1 of module M00846.
Step 3: (S)-4-Amino-5-oxopentanoate <=> 5-Aminolevulinate. Reaction R02272 (hemL), as in step 2 of module M00846.
Step 4: 5-Aminolevulinate <=> Porphobilinogen. Reaction R00036 (hemB), as in step 3 of module M00846.
Step 5: Porphobilinogen <=> Hydroxymethylbilane. Reaction R00084 (hemC), as in step 4 of module M00846.
Step 6: Hydroxymethylbilane <=> Uroporphyrinogen III. Reaction R03165 (MO_000275, MO_000542), as in step 5 of module M00846.
Step 7: Uroporphyrinogen III <=> Coproporphyrinogen III. Uroporphyrinogen III <=> Coproporphyrinogen III + 4 CO2 (R03197, EC 4.1.1.37). Catalysed by uroporphyrinogen decarboxylase: hemE (MO_002799).
Step 8: Coproporphyrinogen III <=> Protoporphyrinogen IX. Reaction R03220 or R06895.
Step 9: Protoporphyrinogen IX <=> Protoporphyrin. Protoporphyrinogen IX + 3 Oxygen <=> Protoporphyrin + 3 Hydrogen peroxide (R03222, EC 1.3.3.4). Catalysed by protoporphyrinogen/coproporphyrinogen III oxidase: MO_002798.
Step 10: Protoporphyrin <=> Heme. Protoporphyrin + Fe2+ <=> Heme + 2 H+ (R00310, EC 4.98.1.1). Catalysed by protoporphyrin/coproporphyrin ferrochelatase: MO_001594.

Riboflavin biosynthesis, plants and bacteria, GTP => riboflavin/FMN/FAD (module M00125, partly present):
Step 1: GTP <=> 2,5-Diamino-6-(5-phospho-D-ribosylamino)pyrimidin-4(3H)-one. GTP + 4 H2O <=> Formate + 2,5-Diamino-6-(5-phospho-D-ribosylamino)pyrimidin-4(3H)-one + 2 Orthophosphate (R00425, EC 3.5.4.25). Catalysed by 3,4-dihydroxy 2-butanone 4-phosphate synthase / GTP cyclohydrolase II: MO_001520.
Step 2: 2,5-Diamino-6-(5-phospho-D-ribosylamino)pyrimidin-4(3H)-one <=> 5-Amino-6-(5'-phosphoribosylamino)uracil. 2,5-Diamino-6-(5-phospho-D-ribosylamino)pyrimidin-4(3H)-one + H2O <=> 5-Amino-6-(5'-phosphoribosylamino)uracil + Ammonia (R03459, EC 3.5.4.26). Catalysed by diaminohydroxyphosphoribosylaminopyrimidine deaminase / 5-amino-6-(5-phosphoribosylamino)uracil reductase: ribD (MO_001515).
Step 3: 5-Amino-6-(5'-phosphoribosylamino)uracil <=> 5-Amino-6-(5'-phospho-D-ribitylamino)uracil. 5-Amino-6-(5'-phospho-D-ribitylamino)uracil + NADP+ <=> 5-Amino-6-(5'-phosphoribosylamino)uracil + NADPH + H+ (R03458, EC 1.1.1.193). Catalysed by diaminohydroxyphosphoribosylaminopyrimidine deaminase / 5-amino-6-(5-phosphoribosylamino)uracil reductase: ribD.
Step 4: 5-Amino-6-(5'-phospho-D-ribitylamino)uracil <=> 5-Amino-6-(1-D-ribitylamino)uracil. Reaction R07280.
Step 5: New starting compound: D-Ribulose 5-phosphate <=> L-3,4-Dihydroxybutan-2-one 4-phosphate. D-Ribulose 5-phosphate <=> L-3,4-Dihydroxybutan-2-one 4-phosphate + Formate (R07281, EC 4.1.99.12). Catalysed by 3,4-dihydroxy 2-butanone 4-phosphate synthase / GTP cyclohydrolase II: MO_001520.
Step 6: 5-Amino-6-(1-D-ribitylamino)uracil + L-3,4-Dihydroxybutan-2-one 4-phosphate <=> 6,7-Dimethyl-8-(D-ribityl)lumazine. 5-Amino-6-(1-D-ribitylamino)uracil + L-3,4-Dihydroxybutan-2-one 4-phosphate <=> 6,7-Dimethyl-8-(D-ribityl)lumazine + 2 H2O + Orthophosphate (R04457, EC 2.5.1.78). Catalysed by 6,7-dimethyl-8-ribityllumazine synthase: ribH (MO_001521).
Step 7: 6,7-Dimethyl-8-(D-ribityl)lumazine <=> Riboflavin. 2 6,7-Dimethyl-8-(D-ribityl)lumazine <=> Riboflavin + 5-Amino-6-(1-D-ribitylamino)uracil (R00066, EC 2.5.1.9). Catalysed by riboflavin synthase: MO_001518.
Step 8: Riboflavin <=> FMN. ATP + Riboflavin <=> ADP + FMN (R00549, EC 2.7.1.26). Catalysed by riboflavin kinase / FMN adenylyltransferase: MO_002912.
Step 9: FMN <=> FAD. ATP + FMN <=> Diphosphate + FAD (R00161, EC 2.7.7.2). Catalysed by riboflavin kinase / FMN adenylyltransferase: MO_002912.

Menaquinone biosynthesis, chorismate (+ polyprenyl-PP) => menaquinol (module M00116, partly present):
Step 1: Chorismate <=> Isochorismate (R01717, EC 5.4.4.2). Catalysed by isochorismate synthase: MO_003359.
Step 2: Isochorismate <=> 2-Succinyl-5-enolpyruvyl-6-hydroxy-3-cyclohexene-1-carboxylate. Isochorismate + 2-Oxoglutarate <=> 2-Succinyl-5-enolpyruvyl-6-hydroxy-3-cyclohexene-1-carboxylate + CO2 (R08165, EC 2.2.1.9). Catalysed by 2-succinyl-5-enolpyruvyl-6-hydroxy-3-cyclohexene-1-carboxylate synthase: menD (MO_000587).
Step 3: 2-Succinyl-5-enolpyruvyl-6-hydroxy-3-cyclohexene-1-carboxylate <=> (1R,6R)-6-Hydroxy-2-succinylcyclohexa-2,4-diene-1-carboxylate. Reaction R08166.
Step 4: (1R,6R)-6-Hydroxy-2-succinylcyclohexa-2,4-diene-1-carboxylate <=> 2-Succinylbenzoate. 2-Succinylbenzoate + H2O <=> (1R,6R)-6-Hydroxy-2-succinylcyclohexa-2,4-diene-1-carboxylate (R04031, EC 4.2.1.113). Catalysed by o-succinylbenzoate synthase: MO_000585.
Step 5: 2-Succinylbenzoate <=> 2-Succinylbenzoyl-CoA. ATP + 2-Succinylbenzoate + CoA <=> AMP + Diphosphate + 2-Succinylbenzoyl-CoA (R04030, EC 6.2.1.26). Catalysed by o-succinylbenzoate---CoA ligase: menE (MO_000574).
Step 6: 2-Succinylbenzoyl-CoA <=> 1,4-Dihydroxy-2-naphthoyl-CoA. 2-Succinylbenzoyl-CoA <=> 1,4-Dihydroxy-2-naphthoyl-CoA + H2O (R07263, EC 4.1.3.36). Catalysed by naphthoate synthase: MO_000580.
Step 7: 1,4-Dihydroxy-2-naphthoyl-CoA <=> 1,4-Dihydroxy-2-naphthoate. 1,4-Dihydroxy-2-naphthoyl-CoA + H2O <=> 1,4-Dihydroxy-2-naphthoate + CoA (R07262, EC 3.1.2.28). Catalysed by 1,4-dihydroxy-2-naphthoyl-CoA hydrolase: MO_001944.
Step 8: 1,4-Dihydroxy-2-naphthoate + all-trans-Polyprenyl diphosphate <=> Demethylmenaquinol. all-trans-Polyprenyl diphosphate + 1,4-Dihydroxy-2-naphthoate <=> Demethylmenaquinol + Diphosphate + CO2 (R10757, EC 2.5.1.74). Catalysed by 1,4-dihydroxy-2-naphthoate polyprenyltransferase: MO_000566.
Step 9: Demethylmenaquinol <=> Menaquinol. Demethylmenaquinol + S-Adenosyl-L-methionine <=> Menaquinol + S-Adenosyl-L-homocysteine (R09736, EC 2.1.1.163). Catalysed by demethylmenaquinone methyltransferase / 2-methoxy-6-polyprenyl-1,4-benzoquinol methylase: MO_000590.

Lysine biosynthesis, DAP aminotransferase pathway, aspartate => lysine (module M00527, partly present):
Step 1: L-Aspartate <=> 4-Phospho-L-aspartate. Reaction R00480 (MO_003866), as in step 1 of module M00018.
Step 2: 4-Phospho-L-aspartate <=> L-Aspartate 4-semialdehyde. Reaction R02291 (asd), as in step 2 of module M00018.
Step 3: L-Aspartate 4-semialdehyde <=> (2S,4S)-4-Hydroxy-2,3,4,5-tetrahydrodipicolinate. L-Aspartate 4-semialdehyde + Pyruvate <=> (2S,4S)-4-Hydroxy-2,3,4,5-tetrahydrodipicolinate + H2O (R10147, EC 4.3.3.7). Catalysed by 4-hydroxy-tetrahydrodipicolinate synthase: dapA (MO_002877).
Step 4: (2S,4S)-4-Hydroxy-2,3,4,5-tetrahydrodipicolinate <=> 2,3,4,5-Tetrahydrodipicolinate. 2,3,4,5-Tetrahydrodipicolinate + NAD+ + H2O <=> (2S,4S)-4-Hydroxy-2,3,4,5-tetrahydrodipicolinate + NADH + H+ (R04198, EC 1.17.1.8). Catalysed by 4-hydroxy-tetrahydrodipicolinate reductase: dapB (MO_002899). Alternatively: 2,3,4,5-Tetrahydrodipicolinate + NADP+ + H2O <=> (2S,4S)-4-Hydroxy-2,3,4,5-tetrahydrodipicolinate + NADPH + H+ (R04199, EC 1.17.1.8). Catalysed by 4-hydroxy-tetrahydrodipicolinate reductase: dapB.
Step 5: 2,3,4,5-Tetrahydrodipicolinate <=> LL-2,6-Diaminoheptanedioate. Reaction R07613.
Step 6: LL-2,6-Diaminoheptanedioate <=> meso-2,6-Diaminoheptanedioate (R02735, EC 5.1.1.7). Catalysed by diaminopimelate epimerase: dapF (MO_002847).
Step 7: meso-2,6-Diaminoheptanedioate <=> L-Lysine. meso-2,6-Diaminoheptanedioate <=> L-Lysine + CO2 (R00451, EC 4.1.1.20). Catalysed by diaminopimelate decarboxylase: lysA (MO_001387).

Shikimate pathway, phosphoenolpyruvate + erythrose-4P => chorismate (module M00022, partly present):
Step 1: Phosphoenolpyruvate + D-Erythrose 4-phosphate <=> 2-Dehydro-3-deoxy-D-arabino-heptonate 7-phosphate. Phosphoenolpyruvate + D-Erythrose 4-phosphate + H2O <=> 2-Dehydro-3-deoxy-D-arabino-heptonate 7-phosphate + Orthophosphate (R01826, EC 2.5.1.54). Catalysed by 3-deoxy-7-phosphoheptulonate synthase: MO_002280.
Step 2: 2-Dehydro-3-deoxy-D-arabino-heptonate 7-phosphate <=> 3-Dehydroquinate. 2-Dehydro-3-deoxy-D-arabino-heptonate 7-phosphate <=> 3-Dehydroquinate + Orthophosphate (R03083, EC 4.2.3.4). Catalysed by 3-dehydroquinate synthase: aroB (MO_002663).
Step 3: 3-Dehydroquinate <=> 3-Dehydroshikimate. 3-Dehydroquinate <=> 3-Dehydroshikimate + H2O (R03084, EC 4.2.1.10). Catalysed by 3-dehydroquinate dehydratase II: aroQ (MO_002662).
Step 4: 3-Dehydroshikimate <=> Shikimate. Reaction R02413.
Step 5: Shikimate <=> Shikimate 3-phosphate. ATP + Shikimate <=> ADP + Shikimate 3-phosphate (R02412, EC 2.7.1.71). Catalysed by shikimate kinase: aroK (MO_002664).
Step 6: Shikimate 3-phosphate <=> 5-O-(1-Carboxyvinyl)-3-phosphoshikimate. Phosphoenolpyruvate + Shikimate 3-phosphate <=> Orthophosphate + 5-O-(1-Carboxyvinyl)-3-phosphoshikimate (R03460, EC 2.5.1.19). Catalysed by 3-phosphoshikimate 1-carboxyvinyltransferase: aroA (MO_003374).
